357544.13 (emmamglass/PATHGENN), a genome-scale metabolic model of Helicobacter pylori HPAG1: subsystems with one or two reactions
The model file names no subsystems; reactions are grouped by the subsystem or pathway that their identifiers have in BiGG, VMH, KEGG or MetaCyc, so a group may be only a fragment of its pathway.
Gene identifiers with a prefix, such as bfv:C628_06315, appear to be sequence matches in KEGG and can belong to other species.

Synthesis and degradation of ketone bodies
- Acetoacetate + Succinyl-CoA <-> Succinate + Acetoacetyl-CoA in the cytosol. Succinyl-Coa:Acetoacetate Coa-Transferase (EC 2.8.3.5), encoded by bfv:C628_06315 or hpa:HPAG1_0676 or hpa:HPAG1_0677.

Tryptophan metabolism
- 2 3-Hydroxyanthranilate + 4 O2 -> 2 O2- + Cinnavalininate + 2 H2O2 + 2 H+ in the cytosol. Hydorogen-peroxide:hydrogen-peroxide oxidoreductase (EC 1.11.1.21, 1.11.1.6), encoded by hpa:HPAG1_0858 or hpa:HPAG1_0461.
- Indole-3-acetamide + H2O -> Indoleacetate + NH3 in the cytosol. Indole Acetamide Hydrolase (EC 3.5.1.4), encoded by hpa:HPAG1_0296 or vei:Veis_0353.

beta-alanine biosynthesis II
- ATP + CoA + Propionate -> PPi + AMP + H+ + Propionyl-CoA in the cytosol. Propionate--Coa Ligase (EC 6.2.1.1, 6.2.1.17), encoded by hpa:HPAG1_0402 or lok:Loa_02491.

Streptomycin biosynthesis
- D-Glucose + ATP <-> D-glucose-6-phosphate + ADP + H+ in the cytosol. Hexokinase (EC 2.7.1.1, 2.7.1.2), encoded by hpa:HPAG1_1041.
- L-Inositol + NAD <-> 2-Inosose + NADH + H+ in the cytosol. myo-Inositol:NAD+ 2-oxidoreductase (EC 1.1.1.18), encoded by bsau:DWV08_14330.

Carbon fixation in photosynthetic organisms
- D-fructose-6-phosphate + Glyceraldehyde3-phosphate <-> D-Xylulose5-phosphate + D-Erythrose4-phosphate in the cytosol. Transketolase, Putative (EC 2.2.1.1), encoded by hpa:HPAG1_0359.
- D-Erythrose4-phosphate + Glycerone-phosphate <-> Sedoheptulose 1,7-bisphosphate in the cytosol. Sedoheptulose 1,7-Bisphosphate D-Glyceraldehyde-3-Phosphate-Lyase (EC 4.1.2.-, 4.1.2.13), encoded by hpa:HPAG1_0172.

Biosynthesis of unsaturated fatty acids
- 3-Oxostearoyl-CoA + NADPH + H+ <-> 3-Hydroxystearoyl-CoA + NADP in the cytosol. rxn07573 (EC 1.1.1.-), encoded by pmx:PERMA_1399 or hpa:HPAG1_0540.

Cyanoamino acid metabolism
- L-3-Cyanoalanine + L-Glutamate <-> gamma-Glutamyl-beta-cyanoalanine + H2O in the cytosol. (5-Glutamyl)-peptide:amino-acid 5-glutamyltransferase (EC 2.3.2.2), encoded by hpa:HPAG1_1056.
- Formamide + H2O -> NH3 + Formate in the cytosol. Formamidase (EC 3.5.1.49), encoded by hpa:HPAG1_1180.

Limonene and pinene degradation
- Perillyl alcohol + NAD <-> Perillaldehyde + NADH + H+ in the cytosol. Perillyl-alcohol:NAD+ oxidoreductase (EC 1.1.1.144), encoded by ag:AAC25032.

Phenylpropanoid biosynthesis
- 4-Coumarate + H+ -> 4-Vinylphenol + CO2 in the cytosol. phenylacrylic acid decarboxylase (EC 4.1.1.-), encoded by hpa:HPAG1_1437.
- Caffeate + H+ -> 3,4-Dihydroxystyrene + CO2 in the cytosol. rxn02415 (EC 4.1.1.-), encoded by hpa:HPAG1_1437.

Kdo transfer to lipid IVA III (Chlamydia)
- CMP-KDO + kdo2-lipid iva <-> Kdo3-lipid IVA + CMP + H+ in the cytosol. Cmp-3-Deoxy-D-Manno-Oct-2-Ulosonate:(Kdo)2-Lipid Iva 3-Deoxy-D-Manno-Oct-2-Ulosonate Transferase [(2->8) Glycosidic Bond-Forming] (EC 2.4.99.14), encoded by hhl:Halha_2401 or aace:A0U92_05830 or hpa:HPAG1_0941.

beta-Alanine metabolism
- L-Aspartate + H+ -> beta-Alanine + CO2 in the cytosol. L-Aspartate 1-Carboxy-Lyase (Beta-Alanine-Forming) (EC 4.1.1.11, 4.1.1.15), encoded by hey:MWE_1561 or hpa:HPAG1_0032.
- beta-Alanine + Pantoate + ATP -> PAN + PPi + AMP + 2 H+ in the cytosol. Pantoate:Beta-Alanine Ligase (Amp-Forming) (EC 6.3.2.1), encoded by hpa:HPAG1_0006.

Galactose metabolism
- UDP-glucose <-> UDP-galactose in the cytosol. 4-epimerase (EC 5.1.3.2), encoded by hpa:HPAG1_1033.

Aminoacyl-tRNA biosynthesis
- Glu-tRNA(Gln) + H2O + ATP + L-Glutamine <-> Gln-tRNA(Gln) + ADP + Phosphate + L-Glutamate + H+ in the cytosol. Glu-Trna(Gln):L-Glutamine Amido-Ligase(Adp-Forming) (EC 6.3.5.7), encoded by hpa:HPAG1_0816 or hpa:HPAG1_0956 or hpa:HPAG1_0643.
- Asn-tRNA(Asn) + ADP + Phosphate + L-Glutamate + 2 H+ <-> Asp-tRNA(Asn) + H2O + ATP + L-Glutamine in the cytosol. Asp-tRNA(Asn):L-glutamine amido-ligase (ADP-forming) (EC 6.3.5.6), encoded by hpa:HPAG1_0816 or hpa:HPAG1_0956 or hpa:HPAG1_0643.

Sulfur metabolism
- H2O + 3-phosphoadenylylsulfate -> Phosphate + APS in the cytosol. 3'-Phospho-5'-Adenylyl Sulfate 3'-Phosphohydrolase (EC 3.1.3.7), encoded by mgos:DIU38_022170.
- Methyl sulfide + H2O + mql7 <-> DMSO + Menaquinol in the cytosol. dimethyl sulfide:menaquinone oxidoreductase (EC 1.8.5.3), encoded by baci:B1NLA3E_19170.

D-Alanine metabolism
- L-Alanine <-> D-Alanine in the cytosol. ALAR (EC 5.1.1.1), encoded by hpa:HPAG1_0924.
- 2 D-Alanine + ATP -> ADP + Phosphate + H+ + Ala-Ala in the cytosol. ALAALAr (EC 6.3.2.4), encoded by hpa:HPAG1_0722.

cyanate degradation
- H+ + H2CO3 <-> H2O + CO2 in the cytosol. Carbonic acid hydro-lyase (EC 4.2.1.1), encoded by asip:AQUSIP_11000 or hpa:HPAG1_1126 or hpa:HPAG1_0004.

Sphingolipid metabolism
- Sulfatide + H2O <-> Cerebroside + Sulfate + H+ in the cytosol. Sulfatide sulfohydrolase (EC 3.1.6.1, 3.1.6.8), encoded by vir:X953_15095.

Steroid hormone biosynthesis
- Estrone 3-sulfate + H2O -> Estrone + Sulfate + H+ in the cytosol. Estrone 3-sulfate sulfohydrolase (EC 3.1.6.1, 3.1.6.2), encoded by vir:X953_15095.

Benzoate degradation
- 2-Hydroxymuconate <-> 4-Oxalocrotonate in the cytosol. 4-oxalocrotonate tautomerase (EC 5.3.2.-, 5.3.2.6), encoded by hpy:HP0924.

Xylene degradation
- 2-Hydroxy-5-methyl-cis,cis-muconate <-> 2-Oxo-5-methyl-cis-muconate in the cytosol. 2-Hydroxy-5-Methyl-Cis,Cis-Muconate 2-Oxo-5-Methyl-Cis-Muconate Isomerase (EC 5.3.2.-), encoded by hpy:HP0924.

Inositol phosphate metabolism
- (+)-chiro-inositol + NAD <-> (2R,3R,4S,5S,6R)-2,3,4,5,6-pentahydroxycyclohexanone + NADH + H+ in the cytosol. D-Chiro-Inositol:Nad+ Oxidoreductase (EC 1.1.1.18, 1.1.1.369), encoded by bsau:DWV08_14330.

Metabolism of xenobiotics by cytochrome P450
- Chloral hydrate + NADH + H+ <-> Trichloroethanol + H2O + NAD in the cytosol. Trichloroethanol:NAD+ oxidoreductase (EC 1.1.1.1), encoded by hya:HY04AAS1_1631.

Chloroalkane and chloroalkene degradation
- cis-3-Chloro-2-propene-1-ol + NAD <-> cis-3-Chloroallyl aldehyde + NADH + H+ in the cytosol. cis-3-Chloro-2-propene-1-ol:NAD+ oxidoreductase (EC 1.1.1.1), encoded by hya:HY04AAS1_1631.
- Ethyne + H2O + ATP + H+ + Reducedferredoxin <-> Ethylene + ADP + Phosphate + Oxidizedferredoxin in the cytosol. Reduced Ferredoxin:Acetylene Oxidoreductase (Atp-Hydrolysing) (EC 1.18.6.1), encoded by cfm:BJL90_12460.

Naphthalene degradation
- (2-Naphthyl)methanol + NAD <-> 2-Naphthaldehyde + NADH + H+ in the cytosol. Alcohol:Nad+ Oxidoreductase (EC 1.1.1.1), encoded by hya:HY04AAS1_1631.
- 1-Naphthalenemethanol + NAD <-> 1-Naphthaldehyde + NADH + H+ in the cytosol. 1-Hydroxymethylnaphthalene:Nad+ Oxidoreductase (EC 1.1.1.1), encoded by hya:HY04AAS1_1631.

Fatty Acid Degradation
- 1-Alcohol + NAD <-> RCHO + NADH + H+ in the cytosol. primary_alcohol:NAD+ oxidoreductase (EC 1.1.1.1, 1.1.1.71), encoded by hya:HY04AAS1_1631.
- 2 Acetyl-CoA <-> CoA + Acetoacetyl-CoA in the cytosol. Acetyl-Coa C-Acyltransferase, Putative / 3-Ketoacyl-Coa Thiolase, Putative (EC 2.3.1.9), encoded by hpa:HPAG1_0675.

Tyrosine metabolism
- 3,4-Dihydroxymandelaldehyde + NADH + H+ <-> 3,4-Dihydroxyphenylethyleneglycol + NAD in the cytosol. 3,4-Dihydroxyphenylglycolaldehyde Reductase (EC 1.1.1.1), encoded by hya:HY04AAS1_1631.
- L-Tyrosine -> 4-Coumarate + NH3 in the cytosol. L-Tyrosine Ammonia-Lyase (Trans-P-Hydroxycinnamate-Forming) (EC 4.3.1.23, 4.3.1.25), no gene assigned.

Retinol metabolism
- Retinol + NAD <-> Retinal + NADH + H+ in the cytosol. Retinol Dehydrogenase (EC 1.1.1.1, 1.1.1.105), encoded by hya:HY04AAS1_1631.

base-degraded thiamine salvage
- NH3 + Toxopyrimidine -> (4-amino-2-methylpyrimidin-5-yl)methanaminium + H2O + H+ in the cytosol. 4-amino-5-aminomethyl-2-methylpyrimidine aminohydrolase (EC 3.5.99.2), encoded by hpa:HPAG1_1226.

enterobacterial common antigen biosynthesis
- UDP-N-acetylglucosamine + Undecaprenylphosphate <-> Undecaprenyl diphospho N-acetyl-glucosamine + UMP in the cytosol. Udp-N-Acetyl-D-Glucosamine:Undecaprenyl-Phosphate N-Acetyl-D-Glucosamine Phosphotransferase (EC 2.7.8.33), encoded by hpyg:HPOKI673_00050.

molybdenum cofactor biosynthesis
- Molybdopterin + ATP <-> 5'-O-{[({[(5aR,8R,9aR)-2-amino-4-oxo-6-sulfanyl-7-sulfido-3,5,5a,8,9a,10-hexahydro-4H-pyrano[3,2-g]pteridin-8-yl]methoxy}phosphinato)oxy]phosphinato}adenosine + PPi in the cytosol. ATP:molybdopterin adenylyltransferase (EC 2.7.7.75), encoded by hpa:HPAG1_0784.
- Molybdate + 5'-O-{[({[(5aR,8R,9aR)-2-amino-4-oxo-6-sulfanyl-7-sulfido-3,5,5a,8,9a,10-hexahydro-4H-pyrano[3,2-g]pteridin-8-yl]methoxy}phosphinato)oxy]phosphinato}adenosine + H+ <-> Mo-molybdopterin + H2O + AMP in the cytosol. Adenylyl-Molybdopterin:Molybdate Molybdate Transferase (Amp-Forming) (EC 2.10.1.1), encoded by hpa:HPAG1_0168 or aai:AARI_04680.

Carotenoid biosynthesis
- Lycopene -> gamma-Carotene in the cytosol. Lycopene Beta-Cyclase (EC 5.5.1.19), encoded by ava:Ava_4521.

Styrene degradation
- Acrylamide + H2O -> Acrylate + NH3 in the cytosol. Acrylamidase (EC 3.5.1.4), encoded by hpa:HPAG1_0296 or vei:Veis_0353.

S-methyl-5'-thioadenosine degradation III
- H2O + H+ + 5-Methylthioadenosine <-> 5'-Deoxy-5'-methylthioinosine + NH3 in the cytosol. S-Methyl-5'-Thioadenosine Amidohydrolase (EC 3.5.4.31), encoded by mig:Metig_0166.

Biosynthesis of ansamycins
- ribose-5-phosphate + Aminofructose 6-phosphate <-> Iminoerythrose 4-phosphate + Sedoheptulose7-phosphate in the cytosol. 1-deoxy-1-imino-D-erythrose 4-phosphate synthase (EC 2.2.1.1), encoded by hpa:HPAG1_0359.

Glycosphingolipid biosynthesis - ganglio series
- GM2 + H2O <-> N-Acetyl-beta-D-galactosamine + GM3 in the cytosol. N-Acetyl-D-galactosaminyl-(N-acetylneuraminyl)-D-galactosyl-D- glucosylceramide N-acetylhexosaminohydrolase (EC 3.2.1.52), encoded by gdj:Gdia_1396.

Fatty acid elongation
- Butyryl-CoA + Acetyl-CoA <-> 3-Oxohexanoyl-CoA + CoA in the cytosol. Acetyl-Coa C-Acyltransferase, Putative / 3-Ketoacyl-Coa Thiolase, Putative (EC 2.3.1.16, 2.3.1.9), encoded by hpa:HPAG1_0675.

superpathway of (Kdo)2-lipid A biosynthesis
- D-Ribulose5-phosphate <-> D-Arabinose5-phosphate in the cytosol. D-Arabinose-5-Phosphate Aldose-Ketose-Isomerase (EC 5.3.1.13), encoded by hpa:HPAG1_1354.

superpathway of seleno-compound metabolism
- O-Acetyl-L-serine + Selenide <-> Selenocysteine + Acetate in the cytosol. O3-Acetyl-L-serine acetate-lyase (adding hydrogen sulfide) (EC 2.5.1.47), encoded by hpa:HPAG1_0107.

Pentose and glucuronate interconversions
- UTP + Glucose-1-phosphate <-> PPi + UDP-glucose in the cytosol. GALU (EC 2.7.7.9), encoded by hpa:HPAG1_0631.

trehalose degradation I (low osmolarity)
- H2O + Trehalose 6-phosphate <-> beta-D-Glucose + beta-D-Glucose 6-phosphate in the cytosol. R06113 (EC 3.2.1.122, 3.2.1.93), encoded by elp:P12B_c3817.

L-lysine fermentation to acetate and butanoate
- (S)-5-Amino-3-oxohexanoate + Acetyl-CoA -> 3-Aminobutanoyl-CoA + Acetoacetate in the cytosol. R125-RXN (EC 2.3.1.247), no gene assigned.

pyruvate fermentation to ethanol II
- Pyruvate + H+ -> CO2 + Acetaldehyde in the cytosol. PYRDC (EC 4.1.1.1), no gene assigned.

Toluene degradation
- p-Hydroxybenzaldehyde + H2O + NAD -> NADH + 2 H+ + 4-Hydroxybenzoate in the cytosol. 4-hydroxybenzaldehyde:NAD+ oxidoreductase (EC 1.2.1.28, 1.2.1.64), no gene assigned.

urea degradation II
- H2O + 2 H+ + Urea -> CO2 + 2 NH3 in the cytosol. Urea Amidohydrolase (EC 3.5.1.5), no gene assigned.

iron reduction and absorption
- 2 Fe2+ [extracellular] -> 2 Fe2+ [cytosol]. RXN-9458.ce, no gene assigned.

vanillin biosynthesis I
- H2O + 4-Coumarate -> Acetate + p-Hydroxybenzaldehyde in the cytosol. RXN-8871 (EC 3.5.1.-), no gene assigned.

C4 photosynthetic carbon assimilation cycle, NAD-ME type
- L-Alanine [extracellular] -> L-Alanine [cytosol]. L-alanine transport via diffusion (extracellular to periplasm), no gene assigned.